One subsystem of KBase model GCF_001262015.1, a genome-scale metabolic model of Prevotella fusca JCM 17724: 11 reactions and 13 genes.
The model file names no subsystems; reactions are grouped by the subsystem or pathway that their identifiers have in BiGG, VMH, KEGG or MetaCyc, so a group may be only a fragment of its pathway.

1. N-Acetylneuraminate pyruvate-lyase (N-acetyl-D-mannosamine-forming), EC 2.7.1.59, 4.1.3.3, 4.2.1.66
   Neu5Ac ⇌ Pyruvate + N-Acetyl-D-mannosamine  (cytosol)
   Genes: ADJ77_RS09640

2. N-acetyl-D-glucosamine 2-epimerase, EC 2.7.1.59, 5.1.3.8
   N-Acetyl-D-glucosamine ⇌ N-Acetyl-D-mannosamine  (cytosol)
   Genes: ADJ77_RS02285

3. UDP-N-acetyl-D-glucosamine 2-epimerase, EC 3.2.1.183, 5.1.3.14
   H2O + UDP-N-acetylglucosamine → UDP + N-Acetyl-D-mannosamine  (cytosol)
   Genes: ADJ77_RS03755 and ADJ77_RS10485

4. UDP-N-acetyl-D-glucosamine 4-epimerase, EC 5.1.3.2, 5.1.3.7
   UDP-N-acetylglucosamine ⇌ UDP-N-acetyl-D-galactosamine  (cytosol)
   Genes: ADJ77_RS09475

5. UDP-N-acetyl-D-glucosamine 2-epimerase, EC 5.1.3.14
   UDP-N-acetylglucosamine ⇌ UDP-N-acetyl-D-mannosamine  (cytosol)
   Genes: ADJ77_RS03755 and ADJ77_RS10485

6. UDP-N-acetylmuramate:NADP+ oxidoreductase, EC 1.1.1.158, 1.3.1.98
   NADP + UDP-MurNAc ⇌ NADPH + H+ + UDP-N-acetylglucosamine enolpyruvate  (cytosol)
   Genes: ADJ77_RS07810

7. Phosphoenolpyruvate:UDP-N-acetyl-D-glucosamine 1-carboxyvinyl-transferase, EC 2.5.1.7
   UDP-N-acetylglucosamine + Phosphoenolpyruvate ⇌ Phosphate + UDP-N-acetylglucosamine enolpyruvate  (cytosol)
   Genes: ADJ77_RS05125

8. chitobiose N-acetylglucosaminohydrolase, EC 3.2.1.52
   H2O + Chitobiose → 2 N-Acetyl-D-glucosamine  (cytosol)
   Genes: ADJ77_RS10345 and ADJ77_RS12815 and ADJ77_RS04105

9. D-Glucosamine 1-phosphate 1,6-phosphomutase, EC 5.4.2.10
   D-Glucosamine1-phosphate ⇌ D-Glucosamine phosphate  (cytosol)
   Genes: ADJ77_RS02005

10. D-glucosamine-6-phosphate aminohydrolase (ketol isomerizing), EC 3.5.99.6
   H2O + D-Glucosamine phosphate → NH3 + D-fructose-6-phosphate  (cytosol)
   Genes: ADJ77_RS07950 and ADJ77_RS07955

11. Acetyl-CoA:D-glucosamine-1-phosphate N-acetyltransferase, EC 2.3.1.157
   Acetyl-CoA + D-Glucosamine1-phosphate → CoA + H+ + N-Acetyl-D-glucosamine1-phosphate  (cytosol)

Genes: ADJ77_RS09640, ADJ77_RS03755, ADJ77_RS10485, ADJ77_RS09475, ADJ77_RS07950, ADJ77_RS07955, ADJ77_RS07810, ADJ77_RS05125, ADJ77_RS10345, ADJ77_RS12815, ADJ77_RS04105, ADJ77_RS02285, ADJ77_RS02005

Subsystem: Amino sugar and nucleotide sugar metabolism